L-arginine biosynthesis II (acetyl cycle) in Serinicoccus marinus
Subsystem of Serinicoccus-marinus (paromita98/RECONSTRUCTION-OF-GENOME-SCALE-METABOLIC-MODEL), a genome-scale metabolic model of Serinicoccus marinus. It holds 9 reactions and 5 genes.

- H2O + 2 ATP + L-Glutamine + H2CO3 -> Phosphate + 2 H+ + 2 ADP + L-Glutamate + Carbamoylphosphate in the cytosol. hydrogen-carbonate:L-glutamine amido-ligase (ADP-forming, carbamate-phosphorylating) (EC 6.3.5.5, 2.7.2.9), encoded by NZ_CP043808_1_1851350_1847982 and NZ_CP043808_1_1852488_1851361. KEGG R00575; MetaNetX MNXR96485.
- L-Glutamate + Acetyl-CoA -> H+ + CoA + N-Acetyl-L-glutamate in the cytosol. Acetyl-CoA:L-glutamate N-acetyltransferase (EC 2.3.1.1), no gene assigned. KEGG R00259; MetaNetX MNXR95259.
- ATP + N-Acetyl-L-glutamate <-> ADP + n-acetylglutamyl-phosphate in the cytosol. ATP:N-acetyl-L-glutamate 5-phosphotransferase (EC 2.7.2.8), no gene assigned. KEGG R02649; MetaNetX MNXR95256.
- Phosphate + NADP + 2-Acetamido-5-oxopentanoate <-> H+ + NADPH + n-acetylglutamyl-phosphate in the cytosol. N-acetyl-L-glutamate-5-semialdehyde:NADP+ 5-oxidoreductase (phosphrylating) (EC 1.2.1.38), no gene assigned. KEGG R03443; MetaNetX MNXR95530.
- 2-Oxoglutarate + N-Acetylornithine <-> L-Glutamate + 2-Acetamido-5-oxopentanoate in the cytosol. N2-Acetyl-L-ornithine:2-oxoglutarate aminotransferase (EC 2.6.1.11, 2.6.1.69), no gene assigned. KEGG R02283; MetaNetX MNXR95388.
- Carbamoylphosphate + Ornithine -> Phosphate + H+ + Citrulline in the cytosol. Carbamoyl-phosphate:L-ornithine carbamoyltransferase (EC 2.1.3.3), encoded by NZ_CP043808_1_512298_513299. KEGG R01398; MetaNetX MNXR102137.
- ATP + L-Aspartate + Citrulline -> PPi + 2 H+ + AMP + L-Argininosuccinate in the cytosol. L-Citrulline:L-aspartate ligase (AMP-forming) (EC 6.3.4.5), encoded by NZ_CP043808_1_2533774_2532284. MetaNetX MNXR95949.
- L-Argininosuccinate <-> Fumarate + L-Arginine in the cytosol. 2-(Nomega-L-arginino)succinate arginine-lyase (fumarate-forming) (EC 4.3.2.1), encoded by NZ_CP043808_1_1896987_1896046. MetaNetX MNXR95948.
- NH3 + 2 ATP + H2CO3 -> Phosphate + 2 H+ + 2 ADP + Carbamoylphosphate in the cytosol. rxn07456 (EC 6.3.5.5, 2.7.2.9), encoded by NZ_CP043808_1_1851350_1847982 and NZ_CP043808_1_1852488_1851361. KEGG R07641; MetaNetX MNXR96486.

Genes: NZ_CP043808_1_1851350_1847982, NZ_CP043808_1_1852488_1851361, NZ_CP043808_1_1896987_1896046, NZ_CP043808_1_512298_513299, NZ_CP043808_1_2533774_2532284